Cardiolipin Biosynthesis CL(20:3(11Z,14Z,17Z)/20:5(5Z,8Z,11Z,14Z,17Z)/20:2(11Z,14Z)/22:6(4Z,7Z,10Z,13Z,16Z,19Z)) (SMP0337703)

Organism: Mus musculus
Category: Metabolite Pathway / Metabolic

Description:
Cardiolipin (CL) is an important component of the inner mitochondrial membrane where it constitutes about 20% of the total lipid composition. It is essential for the optimal function of numerous enzymes that are involved in mitochondrial energy metabolism (Wikipedia). Cardiolipin biosynthesis occurs mainly in the mitochondria, but there also exists an alternative synthesis route for CDP-diacylglycerol that takes place in the endoplasmic reticulum. This second route may supplement this pathway. All membrane-localized enzymes are coloured dark green in the image. First, dihydroxyacetone phosphate (or glycerone phosphate) from glycolysis is used by the cytosolic enzyme glycerol-3-phosphate dehydrogenase [NAD(+)] to synthesize sn-glycerol 3-phosphate. Second, the mitochondrial outer membrane enzyme glycerol-3-phosphate acyltransferase esterifies an acyl-group to the sn-1 position of sn-glycerol 3-phosphate to form 1-acyl-sn-glycerol 3-phosphate (lysophosphatidic acid or LPA). Third, the enzyme 1-acyl-sn-glycerol-3-phosphate acyltransferase converts LPA into phosphatidic acid (PA or 1,2-diacyl-sn-glycerol 3-phosphate) by esterifying an acyl-group to the sn-2 position of the glycerol backbone. PA is then transferred to the inner mitochondrial membrane to continue cardiolipin synthesis. Fourth, magnesium-dependent phosphatidate cytidylyltransferase catalyzes the conversion of PA into CDP-diacylglycerol. Fifth, CDP-diacylglycerol--glycerol-3-phosphate 3-phosphatidyltransferase synthesizes phosphatidylglycerophosphate (PGP). Sixth, phosphatidylglycerophosphatase and protein-tyrosine phosphatase dephosphorylates PGP to form phosphatidylglycerol (PG). Last, cardiolipin synthase catalyzes the synthesis of cardiolipin by transferring a phosphatidyl group from a second CDP-diacylglycerol to PG. It requires a divalent metal cation cofactor.

Reactions among these elements:
1. Dihydroxyacetone phosphate + NADH => Glycerol 3-phosphate + NAD; enzyme: Glycerol-3-phosphate dehydrogenase [NAD(+)], cytoplasmic (Gpd1)

Proteins:
Glycerol-3-phosphate dehydrogenase [NAD(+)], cytoplasmic (Gpd1, P13707); Glycerol-3-phosphate dehydrogenase [NAD(+)], cytoplasmic (Gpd1, Q5DTS5); 1-Acyl-sn-glycerol-3-phosphate acyltransferase epsilon (Agpat5, Q9D1E8); 1-acyl-sn-glycerol-3-phosphate acyltransferase epsilon (Agpat5, Q8CGN6); Phosphatidate cytidylyltransferase 2 (Cds2, Q99L43); Phosphatidate cytidylyltransferase 2 (Cds2, Q6NSU1); CDP-diacylglycerol--glycerol-3-phosphate 3-phosphatidyltransferase, mitochondrial (Pgs1, Q8BHF7); CDP-diacylglycerol--glycerol-3-phosphate 3-phosphatidyltransferase, mitochondrial (Pgs1, Q8R4R7); Phosphatidylglycerophosphatase and protein-tyrosine phosphatase 1 (Ptpmt1, Q66GT5); Phosphatidylglycerophosphatase and protein-tyrosine phosphatase 1 (Ptpmt1, Q9D622); Glycerol-3-phosphate acyltransferase; Cardiolipin synthase

Genes in the diagram:
Gpam, Crls1

Metabolites:
Coenzyme A; Cytidine monophosphate; Cytidine triphosphate; Dihydroxyacetone phosphate; Eicosapentaenoyl-CoA; Eicosatrienoyl-CoA; Glycerol 3-phosphate; Hydrogen Ion; NAD; NADH; PG(16:0/16:0); Phosphate; Pyrophosphate; Water

References:
PMID 3027100, PMID 3755721, PMID 3015943, PMID 1721057, PMID 16682971, PMID 16141072